A KEGG organism pathway
Organism: Rahnella aquatilis HX2 (Prokaryotes > Bacteria > Enterobacteria > Rahnella) (part 4 of 10)
Derived from the reference map by orthology, which does not show that the pathway is active here.

Reaction sequence 30:
Step 5: UDP-L-Ara4FN <=> Undecaprenyl phosphate alpha-L-Ara4FN. UDP-L-Ara4FN + di-trans,poly-cis-Undecaprenyl phosphate <=> Undecaprenyl phosphate alpha-L-Ara4FN + UDP (R07661, EC 2.4.2.53). Catalysed by undecaprenyl-phosphate 4-deoxy-4-formamido-L-arabinose transferase: Q7S_14235.
Step 6: Undecaprenyl phosphate alpha-L-Ara4FN <=> Undecaprenyl phosphate alpha-L-Ara4N. Undecaprenyl phosphate alpha-L-Ara4FN + H2O <=> Undecaprenyl phosphate alpha-L-Ara4N + Formate (R07662, EC 3.5.1.-). Catalysed by undecaprenyl phosphate-alpha-L-ara4FN deformylase: Q7S_14225.

Reaction sequence 31:
Step 1: D-Glucose 1-phosphate <=> ADP-glucose. ATP + D-Glucose 1-phosphate <=> Diphosphate + ADP-glucose (R00948, EC 2.7.7.27). Catalysed by glucose-1-phosphate adenylyltransferase: glgC (Q7S_01025).
Step 2: ADP-glucose <=> Amylose. ADP-glucose + Amylose <=> ADP + Amylose (R02421, EC 2.4.1.21). Catalysed by starch synthase: glgA (Q7S_01030).
Step 3: Amylose <=> Starch (R02110, EC 2.4.1.18). Catalysed by 1,4-alpha-glucan branching enzyme: Q7S_01015.
Step 4: Starch <=> Maltodextrin. Starch + n H2O <=> (n+1) Maltodextrin (R11261, EC 3.2.1.68). Catalysed by isoamylase: Q7S_11365.
Step 5: Maltodextrin <=> 1-alpha-D-[(1->4)-alpha-D-Glucosyl](n-1)-alpha-D-glucopyranoside (R01824, EC 5.4.99.15). Catalysed by (1->4)-alpha-D-glucan 1-alpha-D-glucosylmutase: Q7S_24916.
Step 6: 1-alpha-D-[(1->4)-alpha-D-Glucosyl](n-1)-alpha-D-glucopyranoside <=> alpha,alpha-Trehalose. 1-alpha-D-[(1->4)-alpha-D-Glucosyl](n-1)-alpha-D-glucopyranoside + H2O <=> alpha,alpha-Trehalose + Maltodextrin (R11256, EC 3.2.1.141). Catalysed by maltooligosyltrehalose trehalohydrolase: Q7S_24921.

Reaction sequence 32:
Step 1: UDP <=> dUDP. Reaction R02018 (Q7S_03555, Q7S_06185, nrdF, nrdB), as in step 7 of reaction sequence 20.
Step 2: dUDP <=> dUTP. Reaction R02331 (ndk), as in step 8 of reaction sequence 20.
Step 3: dUTP <=> dUMP. dUTP + H2O <=> dUMP + Diphosphate (R02100, EC 3.6.1.23). Catalysed by dUTP diphosphatase: dut (Q7S_22140).
Step 4: dUMP <=> dTMP. dUMP + 5,10-Methylenetetrahydrofolate <=> Dihydrofolate + dTMP (R02101, EC 2.1.1.45). Catalysed by thymidylate synthase: thyA (Q7S_03925).
Step 5: dTMP <=> dTDP. ATP + dTMP <=> ADP + dTDP (R02094, EC 2.7.4.9). Catalysed by dTMP kinase: tmk (Q7S_14885).
Step 6: dTDP <=> dTTP. ATP + dTDP <=> ADP + dTTP (R02093, EC 2.7.4.6). Catalysed by nucleoside-diphosphate kinase: ndk.

Reaction sequence 33 (genes listed for only part of it):
Step 1: AMP <=> IMP. Reaction R00181. No gene is listed for this step.
Step 2: IMP <=> Inosine. IMP + H2O <=> Inosine + Orthophosphate (R01126, EC 3.1.3.5, 3.1.3.-). Catalysed by 5'-nucleotidase: Q7S_16075; 5'/3'-nucleotidase: surE (Q7S_03150); GMP/IMP 5'-nucleotidase: Q7S_01290.
Step 3: From the substrate of step 1: AMP <=> Adenosine. AMP + H2O <=> Adenosine + Orthophosphate (R00183, EC 3.1.3.5). Catalysed by 5'-nucleotidase: Q7S_16075; 5'/3'-nucleotidase: surE.
Step 4: Adenosine <=> Inosine. Adenosine + H2O <=> Inosine + Ammonia (R01560, EC 3.5.4.4). Catalysed by adenosine deaminase: Q7S_11060; purine-nucleoside/S-methyl-5'-thioadenosine phosphorylase / adenosine deaminase: Q7S_03415.
Step 5: Inosine <=> Hypoxanthine. Inosine + Orthophosphate <=> Hypoxanthine + alpha-D-Ribose 1-phosphate (R01863, EC 2.4.2.1). Catalysed by purine-nucleoside phosphorylase: Q7S_19450; purine-nucleoside/S-methyl-5'-thioadenosine phosphorylase / adenosine deaminase: Q7S_03415; purine/pyrimidine-nucleoside phosphorylase: Q7S_17130.
Step 6: Hypoxanthine <=> Xanthine. Hypoxanthine + NAD+ + H2O <=> Xanthine + NADH + H+ (R01768, EC 1.17.1.4). Catalysed by xanthine dehydrogenase small subunit: Q7S_11215; xanthine dehydrogenase large subunit: Q7S_11210.
Step 7: Xanthine <=> Urate. Xanthine + NAD+ + H2O <=> Urate + NADH + H+ (R02103, EC 1.17.1.4). Catalysed by xanthine dehydrogenase small subunit: Q7S_11215; xanthine dehydrogenase large subunit: Q7S_11210.

Reaction sequence 34:
Step 1: L-Glutamate <=> N-Acetyl-L-glutamate. Acetyl-CoA + L-Glutamate <=> CoA + N-Acetyl-L-glutamate (R00259, EC 2.3.1.1). Catalysed by amino-acid N-acetyltransferase: Q7S_03955.
Step 2: N-Acetyl-L-glutamate <=> N-Acetyl-L-glutamate 5-phosphate. ATP + N-Acetyl-L-glutamate <=> ADP + N-Acetyl-L-glutamate 5-phosphate (R02649, EC 2.7.2.8). Catalysed by acetylglutamate kinase: Q7S_21840.
Step 3: N-Acetyl-L-glutamate 5-phosphate <=> N-Acetyl-L-glutamate 5-semialdehyde. N-Acetyl-L-glutamate 5-semialdehyde + Orthophosphate + NADP+ <=> N-Acetyl-L-glutamate 5-phosphate + NADPH + H+ (R03443, EC 1.2.1.38). Catalysed by N-acetyl-gamma-glutamyl-phosphate reductase: argC (Q7S_21845).
Step 4: N-Acetyl-L-glutamate 5-semialdehyde <=> N-Acetylornithine. N-Acetylornithine + 2-Oxoglutarate <=> N-Acetyl-L-glutamate 5-semialdehyde + L-Glutamate (R02283, EC 2.6.1.11). Catalysed by acetylornithine/N-succinyldiaminopimelate aminotransferase: argD.
Step 5: N-Acetylornithine <=> L-Ornithine. N-Acetylornithine + H2O <=> Acetate + L-Ornithine (R00669, EC 3.5.1.16). Catalysed by acetylornithine deacetylase: Q7S_12235, Q7S_21850.

Reaction sequence 35:
Step 1: IMP <=> Xanthosine 5'-phosphate. IMP + NAD+ + H2O <=> Xanthosine 5'-phosphate + NADH + H+ (R01130, EC 1.1.1.205). Catalysed by IMP dehydrogenase: Q7S_05050.
Step 2: Xanthosine 5'-phosphate <=> GMP. ATP + Xanthosine 5'-phosphate + Ammonia <=> AMP + Diphosphate + GMP (R01230, EC 6.3.5.2). Catalysed by GMP synthase (glutamine-hydrolysing): Q7S_02610, guaA (Q7S_05055). Alternatively: ATP + Xanthosine 5'-phosphate + L-Glutamine + H2O <=> AMP + Diphosphate + GMP + L-Glutamate (R01231, EC 6.3.5.2). Catalysed by GMP synthase (glutamine-hydrolysing): Q7S_02610, guaA.
Step 3: GMP <=> GDP. ATP + GMP <=> ADP + GDP (R00332, EC 2.7.4.8). Catalysed by guanylate kinase: gmk (Q7S_22195).
Step 4: GDP <=> GTP. ATP + GDP <=> ADP + GTP (R00330, EC 2.7.4.6). Catalysed by nucleoside-diphosphate kinase: ndk.

Reaction sequence 36:
Step 1: UMP <=> UDP. ATP + UMP <=> ADP + UDP (R00158, EC 2.7.4.22). Catalysed by uridylate kinase: pyrH (Q7S_04075).
Step 2: UDP <=> UTP. ATP + UDP <=> ADP + UTP (R00156, EC 2.7.4.6). Catalysed by nucleoside-diphosphate kinase: ndk.
Step 3: UTP <=> CTP. ATP + UTP + Ammonia <=> ADP + Orthophosphate + CTP (R00571, EC 6.3.4.2). Catalysed by CTP synthase: pyrG (Q7S_03040), Q7S_04455, Q7S_08045. Alternatively: ATP + UTP + L-Glutamine + H2O <=> ADP + Orthophosphate + CTP + L-Glutamate (R00573, EC 6.3.4.2). Catalysed by CTP synthase: pyrG, Q7S_04455, Q7S_08045.
Step 4: CTP <=> CDP. ATP + CDP <=> ADP + CTP (R00570, EC 2.7.4.6). Catalysed by nucleoside-diphosphate kinase: ndk.

Reaction sequence 37:
Step 1: D-Glucuronate <=> D-Fructuronate (R01482, EC 5.3.1.12). Catalysed by glucuronate isomerase: Q7S_19955.
Step 2: D-Fructuronate <=> D-Mannonate. D-Mannonate + NAD+ <=> D-Fructuronate + NADH + H+ (R02454, EC 1.1.1.57). Catalysed by fructuronate reductase: Q7S_06405.
Step 3: D-Mannonate <=> 2-Dehydro-3-deoxy-D-gluconate. D-Mannonate <=> 2-Dehydro-3-deoxy-D-gluconate + H2O (R05606, EC 4.2.1.8). Catalysed by mannonate dehydratase: Q7S_10855; mannonate dehydratase: Q7S_05140, Q7S_24131.
Step 4: 2-Dehydro-3-deoxy-D-gluconate <=> 2-Dehydro-3-deoxy-6-phospho-D-gluconate. ATP + 2-Dehydro-3-deoxy-D-gluconate <=> ADP + 2-Dehydro-3-deoxy-6-phospho-D-gluconate (R01541, EC 2.7.1.45). Catalysed by 2-dehydro-3-deoxygluconokinase: Q7S_00550.
Step 5: 2-Dehydro-3-deoxy-6-phospho-D-gluconate <=> Pyruvate + D-Glyceraldehyde 3-phosphate. 2-Dehydro-3-deoxy-6-phospho-D-gluconate <=> D-Glyceraldehyde 3-phosphate + Pyruvate (R05605, EC 4.1.2.14). Catalysed by 2-dehydro-3-deoxyphosphogluconate aldolase / (4S)-4-hydroxy-2-oxoglutarate aldolase: Q7S_10155, Q7S_11880.

Reaction sequence 38:
Step 1: L-Histidine <=> Urocanate. L-Histidine <=> Urocanate + Ammonia (R01168, EC 4.3.1.3). Catalysed by histidine ammonia-lyase: Q7S_10950, Q7S_11950.
Step 2: Urocanate <=> 4-Imidazolone-5-propanoate. 4-Imidazolone-5-propanoate <=> Urocanate + H2O (R02914, EC 4.2.1.49). Catalysed by urocanate hydratase: Q7S_10955.
Step 3: 4-Imidazolone-5-propanoate <=> N-Formimino-L-glutamate. 4-Imidazolone-5-propanoate + H2O <=> N-Formimino-L-glutamate (R02288, EC 3.5.2.7). Catalysed by imidazolonepropionase: Q7S_10915.
Step 4: N-Formimino-L-glutamate <=> N-Formyl-L-glutamate. N-Formimino-L-glutamate + H2O <=> N-Formyl-L-glutamate + Ammonia (R02286, EC 3.5.3.13). Catalysed by formimidoylglutamate deiminase: Q7S_10925.
Step 5: N-Formyl-L-glutamate <=> L-Glutamate. N-Formyl-L-glutamate + H2O <=> Formate + L-Glutamate (R00525, EC 3.5.1.68). Catalysed by N-formylglutamate deformylase: Q7S_10910.

Reaction sequence 39:
Step 1: L-Aspartate <=> Iminoaspartate. L-Aspartate + Oxygen <=> Iminoaspartate + Hydrogen peroxide (R00481, EC 1.4.3.16). Catalysed by L-aspartate oxidase: Q7S_17330.
Step 2: Iminoaspartate <=> Quinolinate. Quinolinate + 2 H2O + Orthophosphate <=> Iminoaspartate + Glycerone phosphate (R04292, EC 2.5.1.72). Catalysed by quinolinate synthase: Q7S_15800.
Step 3: Quinolinate <=> Nicotinate D-ribonucleotide. Nicotinate D-ribonucleotide + Diphosphate + CO2 <=> Quinolinate + 5-Phospho-alpha-D-ribose 1-diphosphate (R03348, EC 2.4.2.19). Catalysed by nicotinate-nucleotide pyrophosphorylase (carboxylating): Q7S_18905.
Step 4: Nicotinate D-ribonucleotide <=> Deamino-NAD+. ATP + Nicotinate D-ribonucleotide <=> Diphosphate + Deamino-NAD+ (R03005, EC 2.7.7.1, 2.7.7.18). Catalysed by nicotinate-nucleotide adenylyltransferase: nadD (Q7S_16165); HTH-type transcriptional regulator, transcriptional repressor of NAD biosynthesis genes: Q7S_19425.
Step 5: Deamino-NAD+ <=> NAD+. ATP + Deamino-NAD+ + Ammonia <=> AMP + Diphosphate + NAD+ (R00189, EC 6.3.1.5). Catalysed by NAD+ synthase: nadE (Q7S_10290).

Reaction sequence 40:
Step 1: L-Valine <=> 3-Methyl-2-oxobutanoic acid. Reaction R01214 (Q7S_21720), as in step 5 of reaction sequence 8.
Step 2: 3-Methyl-2-oxobutanoic acid <=> 2-Dehydropantoate. 5,10-Methylenetetrahydrofolate + 3-Methyl-2-oxobutanoic acid + H2O <=> Tetrahydrofolate + 2-Dehydropantoate (R01226, EC 2.1.2.11). Catalysed by 3-methyl-2-oxobutanoate hydroxymethyltransferase: panB (Q7S_18465).
Step 3: 2-Dehydropantoate <=> (R)-Pantoate. (R)-Pantoate + NADP+ <=> 2-Dehydropantoate + NADPH + H+ (R02472, EC 1.1.1.169). Catalysed by 2-dehydropantoate 2-reductase: Q7S_16955, Q7S_23756, Q7S_24331.
Step 4: New starting compound: L-Aspartate <=> beta-Alanine. L-Aspartate <=> beta-Alanine + CO2 (R00489, EC 4.1.1.11). Catalysed by aspartate 1-decarboxylase: Q7S_18475.
Step 5: (R)-Pantoate + beta-Alanine <=> Pantothenate. ATP + (R)-Pantoate + beta-Alanine <=> AMP + Diphosphate + Pantothenate (R02473, EC 6.3.2.1). Catalysed by pantoate--beta-alanine ligase: panC (Q7S_18470).

Reaction sequence 41:
Step 1: Pantothenate <=> D-4'-Phosphopantothenate. ATP + Pantothenate <=> ADP + D-4'-Phosphopantothenate (R03018, EC 2.7.1.33). Catalysed by type I pantothenate kinase: Q7S_21045.
Step 2: D-4'-Phosphopantothenate <=> (R)-4'-Phosphopantothenoyl-L-cysteine. CTP + D-4'-Phosphopantothenate + L-Cysteine <=> CMP + Diphosphate + (R)-4'-Phosphopantothenoyl-L-cysteine (R04231, EC 6.3.2.5). Catalysed by phosphopantothenoylcysteine decarboxylase / phosphopantothenate---cysteine ligase: Q7S_22135.
Step 3: (R)-4'-Phosphopantothenoyl-L-cysteine <=> Pantetheine 4'-phosphate. (R)-4'-Phosphopantothenoyl-L-cysteine <=> Pantetheine 4'-phosphate + CO2 (R03269, EC 4.1.1.36). Catalysed by phosphopantothenoylcysteine decarboxylase / phosphopantothenate---cysteine ligase: Q7S_22135.
Step 4: Pantetheine 4'-phosphate <=> Dephospho-CoA. ATP + Pantetheine 4'-phosphate <=> Diphosphate + Dephospho-CoA (R03035, EC 2.7.7.3). Catalysed by pantetheine-phosphate adenylyltransferase: coaD (Q7S_22110).
Step 5: Dephospho-CoA <=> CoA. ATP + Dephospho-CoA <=> ADP + CoA (R00130, EC 2.7.1.24). Catalysed by dephospho-CoA kinase: coaE (Q7S_18930).

Reaction sequence 42:
Step 1: Pimeloyl-[acyl-carrier protein] <=> 8-Amino-7-oxononanoate. Pimeloyl-[acyl-carrier protein] + L-Alanine <=> 8-Amino-7-oxononanoate + Acyl-carrier protein + CO2 (R10124, EC 2.3.1.47). Catalysed by 8-amino-7-oxononanoate synthase: Q7S_15610.
Step 2: New starting compound: Pimeloyl-CoA <=> 8-Amino-7-oxononanoate. Pimeloyl-CoA + L-Alanine <=> 8-Amino-7-oxononanoate + CoA + CO2 (R03210, EC 2.3.1.47). Catalysed by 8-amino-7-oxononanoate synthase: Q7S_15610.
Step 3: 8-Amino-7-oxononanoate <=> 7,8-Diaminononanoate. S-Adenosyl-L-methionine + 8-Amino-7-oxononanoate <=> S-Adenosyl-4-methylthio-2-oxobutanoate + 7,8-Diaminononanoate (R03231, EC 2.6.1.62). Catalysed by adenosylmethionine---8-amino-7-oxononanoate aminotransferase: Q7S_15620.
Step 4: 7,8-Diaminononanoate <=> Dethiobiotin. ATP + 7,8-Diaminononanoate + CO2 <=> ADP + Orthophosphate + Dethiobiotin (R03182, EC 6.3.3.3). Catalysed by dethiobiotin synthetase: Q7S_10800, bioD (Q7S_15600).
Step 5: Dethiobiotin <=> Biotin. Dethiobiotin + Sulfur donor + 2 S-Adenosyl-L-methionine + 2 e- + 2 H+ <=> Biotin + 2 L-Methionine + 2 5'-Deoxyadenosine (R01078, EC 2.8.1.6). Catalysed by biotin synthase: Q7S_15615.

Reaction sequence 43:
Step 1: Ascorbate <=> L-Ascorbate 6-phosphate. Protein N(pi)-phospho-L-histidine + Ascorbate <=> Protein histidine + L-Ascorbate 6-phosphate (R07671, EC 2.7.1.194). Catalysed by ascorbate PTS system EIIA or EIIAB component: Q7S_00795, Q7S_01095, Q7S_05980; ascorbate PTS system EIIB component: Q7S_00790, Q7S_01090, Q7S_05985; ascorbate PTS system EIIC component: Q7S_00785, ulaA (Q7S_01085), ulaA (Q7S_05990), Q7S_24291.
Step 2: L-Ascorbate 6-phosphate <=> 3-Dehydro-L-gulonate 6-phosphate. L-Ascorbate 6-phosphate + H2O <=> 3-Dehydro-L-gulonate 6-phosphate (R07677, EC 3.1.1.-). Catalysed by L-ascorbate 6-phosphate lactonase: Q7S_01080.
Step 3: 3-Dehydro-L-gulonate 6-phosphate <=> L-Xylulose 5-phosphate. 3-Dehydro-L-gulonate 6-phosphate + H+ <=> L-Xylulose 5-phosphate + CO2 (R07125, EC 4.1.1.85). Catalysed by 3-dehydro-L-gulonate-6-phosphate decarboxylase: ulaD (Q7S_01100).
Step 4: L-Xylulose 5-phosphate <=> L-Ribulose 5-phosphate. L-Ribulose 5-phosphate <=> L-Xylulose 5-phosphate (R03244, EC 5.1.3.22). Catalysed by L-ribulose-5-phosphate 3-epimerase: Q7S_01105.
Step 5: L-Ribulose 5-phosphate <=> D-Xylulose 5-phosphate (R05850, EC 5.1.3.4). Catalysed by L-ribulose-5-phosphate 4-epimerase: sgaE (Q7S_01110), araD (Q7S_12915).

Reaction sequence 44:
Step 1: D-Galactonate <=> 2-Dehydro-3-deoxy-D-galactonate. D-Galactonate <=> 2-Dehydro-3-deoxy-D-galactonate + H2O (R03033, EC 4.2.1.6). Catalysed by galactonate dehydratase: Q7S_13400.
Step 2: 2-Dehydro-3-deoxy-D-galactonate <=> 2-Dehydro-3-deoxy-6-phospho-D-galactonate. ATP + 2-Dehydro-3-deoxy-D-galactonate <=> ADP + 2-Dehydro-3-deoxy-6-phospho-D-galactonate (R03387, EC 2.7.1.58). Catalysed by 2-dehydro-3-deoxygalactonokinase: Q7S_13410.
Step 3: 2-Dehydro-3-deoxy-6-phospho-D-galactonate <=> D-Glyceraldehyde 3-phosphate. 2-Dehydro-3-deoxy-6-phospho-D-galactonate <=> Pyruvate + D-Glyceraldehyde 3-phosphate (R01064, EC 4.1.2.21). Catalysed by 2-dehydro-3-deoxyphosphogalactonate aldolase: Q7S_13405.
Step 4: D-Glyceraldehyde 3-phosphate <=> 3-Phospho-D-glyceroyl phosphate. Reaction R01061 (Q7S_10390, Q7S_11110), as in step 6 of reaction sequence 12.
Step 5: 3-Phospho-D-glyceroyl phosphate <=> 3-Phospho-D-glycerate. Reaction R01512 (pgk), as in step 7 of reaction sequence 12.

Reaction sequence 45:
Step 1: D-Galacturonate <=> D-Tagaturonate (R01983, EC 5.3.1.12). Catalysed by glucuronate isomerase: Q7S_19955.
Step 2: D-Tagaturonate <=> D-Altronate. D-Altronate + NAD+ <=> D-Tagaturonate + NADH + H+ (R02555, EC 1.1.1.58). Catalysed by tagaturonate reductase: Q7S_19950.
Step 3: D-Altronate <=> 2-Dehydro-3-deoxy-D-gluconate. D-Altronate <=> 2-Dehydro-3-deoxy-D-gluconate + H2O (R01540, EC 4.2.1.7). Catalysed by altronate hydrolase: Q7S_19945.
Step 4: 2-Dehydro-3-deoxy-D-gluconate <=> 2-Dehydro-3-deoxy-6-phospho-D-gluconate. Reaction R01541 (Q7S_00550), as in step 4 of reaction sequence 37.
Step 5: 2-Dehydro-3-deoxy-6-phospho-D-gluconate <=> Pyruvate + D-Glyceraldehyde 3-phosphate. Reaction R05605 (Q7S_10155, Q7S_11880), as in step 5 of reaction sequence 37.

Reaction sequence 46:
Step 1: L-Arginine <=> N2-Succinyl-L-arginine. Succinyl-CoA + L-Arginine <=> CoA + N2-Succinyl-L-arginine (R00832, EC 2.3.1.109). Catalysed by arginine N-succinyltransferase: Q7S_08165.
Step 2: N2-Succinyl-L-arginine <=> N2-Succinyl-L-ornithine. N2-Succinyl-L-arginine + 2 H2O <=> N2-Succinyl-L-ornithine + CO2 + 2 Ammonia (R04189, EC 3.5.3.23). Catalysed by succinylarginine dihydrolase: Q7S_08175.
Step 3: N2-Succinyl-L-ornithine <=> N-Succinyl-L-glutamate 5-semialdehyde. N2-Succinyl-L-ornithine + 2-Oxoglutarate <=> N-Succinyl-L-glutamate 5-semialdehyde + L-Glutamate (R04217, EC 2.6.1.81). Catalysed by succinylornithine aminotransferase: Q7S_08160.
Step 4: N-Succinyl-L-glutamate 5-semialdehyde <=> N-Succinyl-L-glutamate. N-Succinyl-L-glutamate 5-semialdehyde + NAD+ + H2O <=> N-Succinyl-L-glutamate + NADH + H+ (R05049, EC 1.2.1.71). Catalysed by succinylglutamic semialdehyde dehydrogenase: Q7S_08170.
Step 5: N-Succinyl-L-glutamate <=> L-Glutamate. N-Succinyl-L-glutamate + H2O <=> L-Glutamate + Succinate (R00411, EC 3.5.1.96). Catalysed by succinylglutamate desuccinylase: Q7S_08180.

Reaction sequence 47:
Step 1: GTP <=> (8S)-3',8-Cyclo-7,8-dihydroguanosine 5'-triphosphate. GTP + S-Adenosyl-L-methionine + Reduced acceptor <=> (8S)-3',8-Cyclo-7,8-dihydroguanosine 5'-triphosphate + 5'-Deoxyadenosine + L-Methionine + Acceptor (R09394, EC 4.1.99.22). Catalysed by GTP 3',8-cyclase: moaA (Q7S_15570).
Step 2: (8S)-3',8-Cyclo-7,8-dihydroguanosine 5'-triphosphate <=> Precursor Z. (8S)-3',8-Cyclo-7,8-dihydroguanosine 5'-triphosphate + H2O <=> Precursor Z + Diphosphate (R11372, EC 4.6.1.17). Catalysed by cyclic pyranopterin monophosphate synthase: Q7S_15560.
Step 3: Precursor Z <=> Molybdopterin. Precursor Z + 2 Thiocarboxy-[sulfur-carrier protein] <=> Molybdopterin + 2 Sulfur-carrier protein (R09395, EC 2.8.1.12). Catalysed by molybdopterin synthase catalytic subunit: moaE (Q7S_15550).
Step 4: Molybdopterin <=> Adenylated molybdopterin. ATP + Molybdopterin <=> Diphosphate + Adenylated molybdopterin (R09726, EC 2.7.7.75). Catalysed by molybdopterin adenylyltransferase: Q7S_15565; molybdopterin adenylyltransferase: mogA (Q7S_19315).
Step 5: Adenylated molybdopterin <=> Molybdoenzyme molybdenum cofactor. Adenylated molybdopterin + Molybdate <=> Molybdoenzyme molybdenum cofactor + AMP + H2O (R09735, EC 2.10.1.1). Catalysed by molybdopterin molybdotransferase: Q7S_06760.

Reaction sequence 48:
Step 1: Uracil <=> (Z)-3-Ureidoacrylate peracid. Uracil + Reduced FMN + Oxygen <=> (Z)-3-Ureidoacrylate peracid + FMN (R09936, EC 1.14.99.46). Catalysed by pyrimidine oxygenase: Q7S_15215; flavin reductase: Q7S_15240.
Step 2: (Z)-3-Ureidoacrylate peracid <=> (Z)-3-Peroxyaminoacrylate. (Z)-3-Ureidoacrylate peracid + H2O <=> (Z)-3-Peroxyaminoacrylate + Carbamate (R09947, EC 3.5.1.110). Catalysed by ureidoacrylate peracid hydrolase: Q7S_15220.
Step 3: (Z)-3-Peroxyaminoacrylate <=> Aminoacrylate (R09982). Catalysed by aminoacrylate peracid reductase: Q7S_15225.
Step 4: Aminoacrylate <=> 3-Oxopropanoate. Aminoacrylate + H2O <=> 3-Oxopropanoate + Ammonia (R09983, EC 3.5.1.-). Catalysed by aminoacrylate hydrolase: Q7S_15230.
Step 5: 3-Oxopropanoate <=> 3-Hydroxypropanoate. 3-Hydroxypropanoate + NADP+ <=> 3-Oxopropanoate + NADPH + H+ (R09289, EC 1.1.1.-). Catalysed by 3-hydroxypropanoate dehydrogenase: Q7S_15235; 3-hydroxy acid dehydrogenase / malonic semialdehyde reductase: Q7S_11265.

Reaction sequence 49:
Step 1: IMP <=> N6-(1,2-Dicarboxyethyl)-AMP. GTP + IMP + L-Aspartate <=> GDP + Orthophosphate + N6-(1,2-Dicarboxyethyl)-AMP (R01135, EC 6.3.4.4). Catalysed by adenylosuccinate synthase: Q7S_02155.
Step 2: N6-(1,2-Dicarboxyethyl)-AMP <=> AMP. N6-(1,2-Dicarboxyethyl)-AMP <=> Fumarate + AMP (R01083, EC 4.3.2.2). Catalysed by adenylosuccinate lyase: Q7S_14750.
Step 3: AMP <=> ADP. ATP + AMP <=> 2 ADP (R00127, EC 2.7.4.3). Catalysed by adenylate kinase: adk (Q7S_16675).
Step 4: ADP <=> ATP. ATP + NDP <=> ADP + Nucleoside triphosphate (R00331, EC 2.7.4.6). Catalysed by nucleoside-diphosphate kinase: ndk.

Reaction sequence 50:
Step 1: D-Ribulose 5-phosphate <=> D-Arabinose 5-phosphate. D-Arabinose 5-phosphate <=> D-Ribulose 5-phosphate (R01530, EC 5.3.1.13). Catalysed by arabinose-5-phosphate isomerase: Q7S_20215.
Step 2: D-Arabinose 5-phosphate <=> 3-Deoxy-D-manno-octulosonate 8-phosphate. 3-Deoxy-D-manno-octulosonate 8-phosphate + Orthophosphate <=> Phosphoenolpyruvate + D-Arabinose 5-phosphate + H2O (R03254, EC 2.5.1.55). Catalysed by 2-dehydro-3-deoxyphosphooctonate aldolase (KDO 8-P synthase): Q7S_11495.
Step 3: 3-Deoxy-D-manno-octulosonate 8-phosphate <=> 3-Deoxy-D-manno-octulosonate. 3-Deoxy-D-manno-octulosonate 8-phosphate + H2O <=> 3-Deoxy-D-manno-octulosonate + Orthophosphate (R03350, EC 3.1.3.45). Catalysed by 3-deoxy-D-manno-octulosonate 8-phosphate phosphatase (KDO 8-P phosphatase): Q7S_20220.
Step 4: 3-Deoxy-D-manno-octulosonate <=> CMP-3-deoxy-D-manno-octulosonate. CTP + 3-Deoxy-D-manno-octulosonate <=> Diphosphate + CMP-3-deoxy-D-manno-octulosonate (R03351, EC 2.7.7.38). Catalysed by 3-deoxy-manno-octulosonate cytidylyltransferase (CMP-KDO synthetase): Q7S_07335.

Reaction sequence 51:
Step 1: Sulfate <=> Adenylyl sulfate. ATP + Sulfate <=> Diphosphate + Adenylyl sulfate (R00529, EC 2.7.7.4). Catalysed by sulfate adenylyltransferase subunit 1: cysN (Q7S_03115); sulfate adenylyltransferase subunit 2: Q7S_03110.
Step 2: Adenylyl sulfate <=> 3'-Phosphoadenylyl sulfate. ATP + Adenylyl sulfate <=> ADP + 3'-Phosphoadenylyl sulfate (R00509, EC 2.7.1.25). Catalysed by adenylylsulfate kinase: Q7S_03120.
Step 3: 3'-Phosphoadenylyl sulfate <=> Sulfite. Thioredoxin + 3'-Phosphoadenylyl sulfate <=> Thioredoxin disulfide + Sulfite + Adenosine 3',5'-bisphosphate (R02021, EC 1.8.4.8). Catalysed by phosphoadenosine phosphosulfate reductase: Q7S_03095.
Step 4: Sulfite <=> Hydrogen sulfide. Hydrogen sulfide + 3 NADP+ + 3 H2O <=> Sulfite + 3 NADPH + 3 H+ (R00858, EC 1.8.1.2). Catalysed by sulfite reductase (NADPH) flavoprotein alpha-component: cysJ (Q7S_03085); sulfite reductase (NADPH) hemoprotein beta-component: Q7S_03090.

Reaction sequence 52:
Step 1: Glycine + Lipoylprotein <=> [Protein]-S8-aminomethyldihydrolipoyllysine + CO2 (R03425, EC 1.4.4.2). Catalysed by glycine cleavage system P protein (glycine dehydrogenase): Q7S_17605.
Step 2: [Protein]-S8-aminomethyldihydrolipoyllysine + Tetrahydrofolate <=> Dihydrolipoylprotein + 5,10-Methylenetetrahydrofolate + Ammonia (R04125, EC 2.1.2.10). Catalysed by glycine cleavage system T protein (aminomethyltransferase): gcvT (Q7S_17615).
Step 3: Dihydrolipoylprotein <=> Lipoylprotein. Dihydrolipoylprotein + NAD+ <=> Lipoylprotein + NADH + H+ (R03815, EC 1.8.1.4). Catalysed by dihydrolipoyl dehydrogenase: Q7S_18855.
Step 4: From the substrate of step 2: Glycine + Tetrahydrofolate <=> Ammonia + 5,10-Methylenetetrahydrofolate. Glycine + Tetrahydrofolate + NAD+ <=> 5,10-Methylenetetrahydrofolate + Ammonia + CO2 + NADH + H+ (R01221, EC 1.4.1.27). Catalysed by glycine cleavage system P protein (glycine dehydrogenase): Q7S_17605; dihydrolipoyl dehydrogenase: Q7S_18855; glycine cleavage system T protein (aminomethyltransferase): gcvT; glycine cleavage system H protein: Q7S_17610.

Reaction sequence 53:
Step 1: D-Galactose <=> alpha-D-Galactose (R10619, EC 5.1.3.3). Catalysed by aldose 1-epimerase: Q7S_15745.
Step 2: alpha-D-Galactose <=> alpha-D-Galactose 1-phosphate. ATP + alpha-D-Galactose <=> ADP + alpha-D-Galactose 1-phosphate (R01092, EC 2.7.1.6). Catalysed by galactokinase: Q7S_15740.
Step 3: alpha-D-Galactose 1-phosphate + UDP-glucose <=> UDP-alpha-D-galactose + D-Glucose 1-phosphate. UDP-glucose + alpha-D-Galactose 1-phosphate <=> D-Glucose 1-phosphate + UDP-alpha-D-galactose (R00955, EC 2.7.7.12). Catalysed by UDPglucose--hexose-1-phosphate uridylyltransferase: Q7S_15735.
Step 4: UDP-alpha-D-galactose <=> UDP-glucose. UDP-glucose <=> UDP-alpha-D-galactose (R00291, EC 5.1.3.2). Catalysed by UDP-glucose 4-epimerase: Q7S_15730.

Reaction sequence 54:
Step 1: 3-Methyl-2-oxobutanoic acid + Acetyl-CoA <=> alpha-Isopropylmalate. alpha-Isopropylmalate + CoA <=> Acetyl-CoA + 3-Methyl-2-oxobutanoic acid + H2O (R01213, EC 2.3.3.13). Catalysed by 2-isopropylmalate synthase: Q7S_15180, Q7S_19080.
Step 2: alpha-Isopropylmalate => (2R,3S)-3-Isopropylmalate. alpha-Isopropylmalate <=> 2-Isopropylmaleate + H2O (R03968, EC 4.2.1.33). Catalysed by 3-isopropylmalate/(R)-2-methylmalate dehydratase large subunit: Q7S_06685, Q7S_19090; 3-isopropylmalate/(R)-2-methylmalate dehydratase small subunit: Q7S_06680, leuD (Q7S_19095). Then: (2R,3S)-3-Isopropylmalate <=> 2-Isopropylmaleate + H2O (R04001, EC 4.2.1.33). Catalysed by 3-isopropylmalate/(R)-2-methylmalate dehydratase large subunit: Q7S_06685, Q7S_19090; 3-isopropylmalate/(R)-2-methylmalate dehydratase small subunit: Q7S_06680, leuD.
Step 3: (2R,3S)-3-Isopropylmalate <=> 4-Methyl-2-oxopentanoate. (2R,3S)-3-Isopropylmalate + NAD+ <=> (2S)-2-Isopropyl-3-oxosuccinate + NADH + H+ (R04426, EC 1.1.1.85). Catalysed by 3-isopropylmalate dehydrogenase: Q7S_19085. Then: 4-Methyl-2-oxopentanoate + CO2 <=> (2S)-2-Isopropyl-3-oxosuccinate (R01652). Non-enzymatic.

Reaction sequence 55 (genes listed for only part of it):
Step 1: Acetyl-CoA <=> Malonyl-CoA. ATP + Acetyl-CoA + HCO3- <=> ADP + Orthophosphate + Malonyl-CoA (R00742, EC 6.4.1.2). Catalysed by acetyl-CoA carboxylase, biotin carboxylase subunit: Q7S_20430; acetyl-CoA carboxylase carboxyl transferase subunit alpha: Q7S_04145; acetyl-CoA carboxylase carboxyl transferase subunit beta: Q7S_05900; acetyl-CoA carboxylase biotin carboxyl carrier protein: Q7S_20425.
Step 2: Malonyl-CoA <=> Malonyl-[acyl-carrier protein]. Malonyl-CoA + Acyl-carrier protein <=> CoA + Malonyl-[acyl-carrier protein] (R01626, EC 2.3.1.39). Catalysed by [acyl-carrier-protein] S-malonyltransferase: Q7S_14915.
Step 3: From the substrate of step 1: Acetyl-CoA <=> Acetyl-[acyl-carrier protein]. Reaction R01624. No gene is listed for this step.
Step 4: Acetyl-[acyl-carrier protein] + Malonyl-[acyl-carrier protein] <=> Acetoacetyl-[acp]. Reaction R04355 (Q7S_04290, Q7S_05825, Q7S_04305, Q7S_14900, Q7S_22175), as in step 1 of reaction sequence 1.
  Alternative to steps 3-4: Acetyl-CoA + Malonyl-[acyl-carrier protein] <=> Acetoacetyl-[acp]. Acetyl-CoA + Malonyl-[acyl-carrier protein] <=> Acetoacetyl-[acp] + CoA + CO2 (R10707, EC 2.3.1.180). Catalysed by 3-oxoacyl-[acyl-carrier-protein] synthase III: Q7S_14920, Q7S_23931, Q7S_23976, Q7S_23991.

Reaction sequence 56:
Step 1: Pyruvate + Thiamin diphosphate => 2-(alpha-Hydroxyethyl)thiamine diphosphate. Pyruvate + Thiamin diphosphate <=> 2-(alpha-Hydroxyethyl)thiamine diphosphate + CO2 (R00014, EC 1.2.4.1, 2.2.1.6). Catalysed by pyruvate dehydrogenase E1 component: aceE (Q7S_18870); acetolactate synthase I/II/III large subunit: Q7S_19060, Q7S_19640, Q7S_21730; acetolactate synthase I/III small subunit: ilvH; acetolactate synthase II small subunit: ilvM.
Step 2: 2-(alpha-Hydroxyethyl)thiamine diphosphate + Enzyme N6-(lipoyl)lysine <=> [Dihydrolipoyllysine-residue acetyltransferase] S-acetyldihydrolipoyllysine + Thiamin diphosphate (R03270, EC 1.2.4.1). Catalysed by pyruvate dehydrogenase E1 component: aceE.

The pathway described above: Metabolic pathways - Rahnella aquatilis HX2
KEGG pathway raa01100
